SRR9220659.asm1 (Gibbons-Lab/2021_microbiome_course_data): Polyprenyl Metabolism
Organism: an organism or community that the file does not name
6 reactions and 4 genes.
The model file names no subsystems; reactions are grouped by the subsystem or pathway that their identifiers have in BiGG, VMH, KEGG or MetaCyc, so a group may be only a fragment of its pathway.

1. HMEDS
   2-C-methyl-D-erythritol 2,4-cyclodiphosphate + 2 Reduced ferredoxin → 2 Oxidized ferredoxin + H2O + Hmbpp c  (cytosol)
   Genes: k141_1_67

2. HMEDR
   2 H+ + Hmbpp c + NADH → H2O + Isopentenyl diphosphate + NAD+  (cytosol)
   Genes: k141_50_195

3. Decaprenyl synthase (DPPS), EC 2.5.1.91
   Farnesyl diphosphate + 7 Isopentenyl diphosphate → All trans Decaprenyl diphosphate + 7 Diphosphate  (cytosol)
   Genes: k141_111_170 or k141_50_335

4. Undecaprenyl-diphosphate synthase (UDPDPS)
   All trans Decaprenyl diphosphate + Isopentenyl diphosphate + H+ → Diphosphate + Undecaprenyl diphosphate  (cytosol)
   Genes: k141_50_335

5. IPDPUDCT
   Geranylgeranyl diphosphate + 7 Isopentenyl diphosphate + H+ → 7 Diphosphate + Undecaprenyl diphosphate  (cytosol)
   Genes: k141_50_335

6. 2C-methyl-D-erythritol 2,4 cyclodiphosphate dehydratase (MECDPDH)
   2-C-methyl-D-erythritol 2,4-cyclodiphosphate + H+ → 1-hydroxy-2-methyl-2-(E)-butenyl 4-diphosphate + H2O  (cytosol)
   Genes: k141_1_67

Genes: k141_111_170, k141_50_335, k141_50_195, k141_1_67